Biosynthesis of cofactors - Corynebacterium sanguinis
KEGG pathway csan01240
Organism: Corynebacterium sanguinis (Prokaryotes > Bacteria > Actinomycetota > Corynebacterium)
Projected from a reference pathway through KEGG orthologs, so not all of it need apply to this organism.
Class: Pathway map

## Heme biosynthesis, bacteria, glutamyl-tRNA => coproporphyrin III => heme (module M00926, complete in this genome)
1. L-Glutamyl-tRNA(Glu) => (S)-4-Amino-5-oxopentanoate. L-Glutamyl-tRNA(Glu) + NADPH + H+ <=> (S)-4-Amino-5-oxopentanoate + tRNA(Glu) + NADP+ (R04109, EC 1.2.1.70). Catalysed by glutamyl-tRNA reductase: E3227_02790.
2. (S)-4-Amino-5-oxopentanoate => 5-Aminolevulinate. 5-Aminolevulinate <=> (S)-4-Amino-5-oxopentanoate (R02272, EC 5.4.3.8). Catalysed by glutamate-1-semialdehyde 2,1-aminomutase: hemL (E3227_02740).
3. 5-Aminolevulinate => Porphobilinogen. 2 5-Aminolevulinate <=> Porphobilinogen + 2 H2O (R00036, EC 4.2.1.24). Catalysed by porphobilinogen synthase: hemB (E3227_02775).
4. Porphobilinogen => Hydroxymethylbilane. 4 Porphobilinogen + H2O <=> Hydroxymethylbilane + 4 Ammonia (R00084, EC 2.5.1.61). Catalysed by hydroxymethylbilane synthase: hemC (E3227_02785).
5. Hydroxymethylbilane => Uroporphyrinogen III. Hydroxymethylbilane <=> Uroporphyrinogen III + H2O (R03165, EC 4.2.1.75). Catalysed by uroporphyrinogen III methyltransferase / synthase: E3227_02780.
6. Uroporphyrinogen III => Coproporphyrinogen III. Uroporphyrinogen III <=> Coproporphyrinogen III + 4 CO2 (R03197, EC 4.1.1.37). Catalysed by uroporphyrinogen decarboxylase: hemE (E3227_02755).
7. Coproporphyrinogen III => Coproporphyrin III. Coproporphyrinogen III + 3 Oxygen <=> Coproporphyrin III + 3 Hydrogen peroxide (R04178, EC 1.3.3.15). Catalysed by protoporphyrinogen/coproporphyrinogen III oxidase: E3227_02750.
8. Coproporphyrin III => Fe-coproporphyrin III. Fe-coproporphyrin III + 2 H+ <=> Coproporphyrin III + Fe2+ (R11329, EC 4.99.1.9). Catalysed by protoporphyrin/coproporphyrin ferrochelatase: E3227_09235.
9. Fe-coproporphyrin III => Heme. Fe-coproporphyrin III + 2 Hydrogen peroxide <=> Heme + 2 CO2 + 4 H2O (R11522, EC 1.3.98.5). Catalysed by hydrogen peroxide-dependent heme synthase: E3227_08620.

## Tetrahydrofolate biosynthesis, GTP => THF (module M00126, complete in this genome)
1. GTP => Formamidopyrimidine nucleoside triphosphate. GTP + H2O <=> Formamidopyrimidine nucleoside triphosphate (R00428, EC 3.5.4.16). Catalysed by GTP cyclohydrolase IA: folE (E3227_05500).
2. Formamidopyrimidine nucleoside triphosphate => 2,5-Diaminopyrimidine nucleoside triphosphate. Formamidopyrimidine nucleoside triphosphate + H2O <=> 2,5-Diaminopyrimidine nucleoside triphosphate + Formate (R05046, EC 3.5.4.16). Catalysed by GTP cyclohydrolase IA: folE.
3. 2,5-Diaminopyrimidine nucleoside triphosphate <=> 2,5-Diamino-6-(5'-triphosphoryl-3',4'-trihydroxy-2'-oxopentyl)-amino-4-oxopyrimidine (R05048, EC 3.5.4.16). Catalysed by GTP cyclohydrolase IA: folE.
4. 2,5-Diamino-6-(5'-triphosphoryl-3',4'-trihydroxy-2'-oxopentyl)-amino-4-oxopyrimidine => 7,8-Dihydroneopterin 3'-triphosphate. 7,8-Dihydroneopterin 3'-triphosphate + H2O <=> 2,5-Diamino-6-(5'-triphosphoryl-3',4'-trihydroxy-2'-oxopentyl)-amino-4-oxopyrimidine (R04639, EC 3.5.4.16). Catalysed by GTP cyclohydrolase IA: folE.
5. 7,8-Dihydroneopterin 3'-triphosphate => Dihydroneopterin phosphate. Reaction R04638. No gene is listed for this step.
6. Dihydroneopterin phosphate => 7,8-Dihydroneopterin. Reaction R04621. No gene is listed for this step.
- Alternative to steps 5-6: 7,8-Dihydroneopterin 3'-triphosphate => 7,8-Dihydroneopterin. 7,8-Dihydroneopterin 3'-triphosphate + 3 H2O <=> 7,8-Dihydroneopterin + 3 Orthophosphate (R04620, EC 3.1.3.1). Catalysed by alkaline phosphatase D: E3227_06575.
7. 7,8-Dihydroneopterin => 6-(Hydroxymethyl)-7,8-dihydropterin. 7,8-Dihydroneopterin <=> Glycolaldehyde + 6-(Hydroxymethyl)-7,8-dihydropterin (R03504, EC 4.1.2.25). Catalysed by 7,8-dihydroneopterin aldolase/epimerase/oxygenase: folB (E3227_05510).
8. 6-(Hydroxymethyl)-7,8-dihydropterin => 6-Hydroxymethyl-7,8-dihydropterin diphosphate. ATP + 6-(Hydroxymethyl)-7,8-dihydropterin <=> AMP + 6-Hydroxymethyl-7,8-dihydropterin diphosphate (R03503, EC 2.7.6.3). Catalysed by 2-amino-4-hydroxy-6-hydroxymethyldihydropteridine diphosphokinase: folK (E3227_05515).
9. From the product of step 7: 6-(Hydroxymethyl)-7,8-dihydropterin => Dihydropteroate. 6-(Hydroxymethyl)-7,8-dihydropterin + 4-Aminobenzoate <=> Dihydropteroate + H2O (R03066, EC 2.5.1.15). Catalysed by dihydropteroate synthase: folP (E3227_05505).
10. From the product of step 8: 6-Hydroxymethyl-7,8-dihydropterin diphosphate => Dihydropteroate. 6-Hydroxymethyl-7,8-dihydropterin diphosphate + 4-Aminobenzoate <=> Diphosphate + Dihydropteroate (R03067, EC 2.5.1.15). Catalysed by dihydropteroate synthase: folP.
11. Dihydropteroate => Dihydrofolate. ATP + Dihydropteroate + L-Glutamate <=> ADP + Orthophosphate + Dihydrofolate (R02237, EC 6.3.2.12, 6.3.2.17). Catalysed by dihydrofolate synthase / folylpolyglutamate synthase: E3227_06525.
12. Dihydrofolate <=> Tetrahydrofolate. Tetrahydrofolate + NAD+ <=> Dihydrofolate + NADH + H+ (R00936, EC 1.5.1.3). Catalysed by dihydrofolate reductase: E3227_00735. Alternatively: Tetrahydrofolate + NADP+ <=> Dihydrofolate + NADPH + H+ (R00939, EC 1.5.1.3). Catalysed by dihydrofolate reductase: E3227_00735.

## Pyrimidine ribonucleotide biosynthesis, UMP => UDP/UTP,CDP/CTP (module M00052, complete in this genome)
1. UMP <=> UDP. ATP + UMP <=> ADP + UDP (R00158, EC 2.7.4.22). Catalysed by uridylate kinase: E3227_08100.
2. UDP <=> UTP. ATP + UDP <=> ADP + UTP (R00156, EC 2.7.4.6). Catalysed by nucleoside-diphosphate kinase: E3227_06570.
3. UTP => CTP. ATP + UTP + Ammonia <=> ADP + Orthophosphate + CTP (R00571, EC 6.3.4.2). Catalysed by CTP synthase: E3227_05100. Alternatively: ATP + UTP + L-Glutamine + H2O <=> ADP + Orthophosphate + CTP + L-Glutamate (R00573, EC 6.3.4.2). Catalysed by CTP synthase: E3227_05100.
4. CTP <=> CDP. ATP + CDP <=> ADP + CTP (R00570, EC 2.7.4.6). Catalysed by nucleoside-diphosphate kinase: E3227_06570.

## Pantothenate biosynthesis, valine/L-aspartate => pantothenate (module M00119, complete in this genome)
1. L-Valine <=> 3-Methyl-2-oxobutanoic acid. L-Valine + 2-Oxoglutarate <=> 3-Methyl-2-oxobutanoic acid + L-Glutamate (R01214, EC 2.6.1.42). Catalysed by branched-chain amino acid aminotransferase: E3227_07400.
2. 3-Methyl-2-oxobutanoic acid => 2-Dehydropantoate. 5,10-Methylenetetrahydrofolate + 3-Methyl-2-oxobutanoic acid + H2O <=> Tetrahydrofolate + 2-Dehydropantoate (R01226, EC 2.1.2.11). Catalysed by 3-methyl-2-oxobutanoate hydroxymethyltransferase: panB (E3227_00845).
3. 2-Dehydropantoate => (R)-Pantoate. (R)-Pantoate + NADP+ <=> 2-Dehydropantoate + NADPH + H+ (R02472, EC 1.1.1.169). Catalysed by 2-dehydropantoate 2-reductase: E3227_07315.
4. New starting compound: L-Aspartate => beta-Alanine. L-Aspartate <=> beta-Alanine + CO2 (R00489, EC 4.1.1.11). Catalysed by aspartate 1-decarboxylase: E3227_10045.
5. (R)-Pantoate + beta-Alanine => Pantothenate. ATP + (R)-Pantoate + beta-Alanine <=> AMP + Diphosphate + Pantothenate (R02473, EC 6.3.2.1). Catalysed by pantoate--beta-alanine ligase: E3227_00850, E3227_05535.

## Coenzyme A biosynthesis, pantothenate => CoA (module M00120, complete in this genome)
1. Pantothenate => D-4'-Phosphopantothenate. ATP + Pantothenate <=> ADP + D-4'-Phosphopantothenate (R03018, EC 2.7.1.33). Catalysed by type I pantothenate kinase: E3227_11385.
2. D-4'-Phosphopantothenate => (R)-4'-Phosphopantothenoyl-L-cysteine. CTP + D-4'-Phosphopantothenate + L-Cysteine <=> CMP + Diphosphate + (R)-4'-Phosphopantothenoyl-L-cysteine (R04231, EC 6.3.2.5). Catalysed by phosphopantothenoylcysteine decarboxylase / phosphopantothenate---cysteine ligase: coaBC (E3227_08975).
3. (R)-4'-Phosphopantothenoyl-L-cysteine => Pantetheine 4'-phosphate. (R)-4'-Phosphopantothenoyl-L-cysteine <=> Pantetheine 4'-phosphate + CO2 (R03269, EC 4.1.1.36). Catalysed by phosphopantothenoylcysteine decarboxylase / phosphopantothenate---cysteine ligase: coaBC.
4. Pantetheine 4'-phosphate => Dephospho-CoA. ATP + Pantetheine 4'-phosphate <=> Diphosphate + Dephospho-CoA (R03035, EC 2.7.7.3). Catalysed by pantetheine-phosphate adenylyltransferase: coaD (E3227_09890).
5. Dephospho-CoA => CoA. ATP + Dephospho-CoA <=> ADP + CoA (R00130, EC 2.7.1.24). Catalysed by dephospho-CoA kinase: E3227_09810.

## Biotin biosynthesis, pimeloyl-ACP/CoA => biotin (module M00123, complete in this genome)
1. Pimeloyl-[acyl-carrier protein] => 8-Amino-7-oxononanoate. Pimeloyl-[acyl-carrier protein] + L-Alanine <=> 8-Amino-7-oxononanoate + Acyl-carrier protein + CO2 (R10124, EC 2.3.1.47). Catalysed by 8-amino-7-oxononanoate synthase: E3227_06080.
2. New starting compound: Pimeloyl-CoA => 8-Amino-7-oxononanoate. Pimeloyl-CoA + L-Alanine <=> 8-Amino-7-oxononanoate + CoA + CO2 (R03210, EC 2.3.1.47). Catalysed by 8-amino-7-oxononanoate synthase: E3227_06080.
3. 8-Amino-7-oxononanoate => 7,8-Diaminononanoate. S-Adenosyl-L-methionine + 8-Amino-7-oxononanoate <=> S-Adenosyl-4-methylthio-2-oxobutanoate + 7,8-Diaminononanoate (R03231, EC 2.6.1.62). Catalysed by adenosylmethionine---8-amino-7-oxononanoate aminotransferase: E3227_06075.
4. 7,8-Diaminononanoate => Dethiobiotin. ATP + 7,8-Diaminononanoate + CO2 <=> ADP + Orthophosphate + Dethiobiotin (R03182, EC 6.3.3.3). Catalysed by dethiobiotin synthetase: bioD (E3227_06085).
5. Dethiobiotin => Biotin. Dethiobiotin + Sulfur donor + 2 S-Adenosyl-L-methionine + 2 e- + 2 H+ <=> Biotin + 2 L-Methionine + 2 5'-Deoxyadenosine (R01078, EC 2.8.1.6). Catalysed by biotin synthase: bioB (E3227_03770).

## Adenine ribonucleotide biosynthesis, IMP => ADP,ATP (module M00049, complete in this genome)
1. IMP => N6-(1,2-Dicarboxyethyl)-AMP. GTP + IMP + L-Aspartate <=> GDP + Orthophosphate + N6-(1,2-Dicarboxyethyl)-AMP (R01135, EC 6.3.4.4). Catalysed by adenylosuccinate synthase: E3227_05280.
2. N6-(1,2-Dicarboxyethyl)-AMP => AMP. N6-(1,2-Dicarboxyethyl)-AMP <=> Fumarate + AMP (R01083, EC 4.3.2.2). Catalysed by adenylosuccinate lyase: E3227_05735.
3. AMP => ADP. ATP + AMP <=> 2 ADP (R00127, EC 2.7.4.3). Catalysed by adenylate kinase: E3227_02265.
4. ADP => ATP. ATP + NDP <=> ADP + Nucleoside triphosphate (R00331, EC 2.7.4.6). Catalysed by nucleoside-diphosphate kinase: E3227_06570.

## Lipoic acid biosynthesis, plants and bacteria, octanoyl-ACP => dihydrolipoyl-E2/H (module M00881, complete in this genome)
1. Octanoyl-[acp] => [Lipoyl-carrier protein E2]-N6-octanoyl-L-lysine. Octanoyl-[acp] + Lipoyl-carrier protein E2 <=> [Lipoyl-carrier protein E2]-N6-octanoyl-L-lysine + Acyl-carrier protein (R12427, EC 2.3.1.181). Catalysed by lipoyl(octanoyl) transferase: lipB (E3227_07365).
2. [Lipoyl-carrier protein E2]-N6-octanoyl-L-lysine => Enzyme N6-(dihydrolipoyl)lysine. [Lipoyl-carrier protein E2]-N6-octanoyl-L-lysine + [Fe-S] cluster scaffold protein carrying a [4Fe-4S]2+ cluster + 2 S-Adenosyl-L-methionine + 2 Reduced [2Fe-2S] ferredoxin + 8 H+ <=> Enzyme N6-(dihydrolipoyl)lysine + [Fe-S] cluster scaffold protein + 2 Hydrogen sulfide + 4 Fe2+ + 2 L-Methionine + 2 5'-Deoxyadenosine + 2 Oxidized [2Fe-2S] ferredoxin (R12423, EC 2.8.1.8). Catalysed by lipoyl synthase: lipA (E3227_07360).
3. From the substrate of step 1: Octanoyl-[acp] => [Glycine cleavage system H]-N6-octanoyl-L-lysine. Octanoyl-[acp] + Glycine cleavage system H <=> [Glycine cleavage system H]-N6-octanoyl-L-lysine + Acyl-carrier protein (R12428, EC 2.3.1.181). Catalysed by lipoyl(octanoyl) transferase: lipB.
4. [Glycine cleavage system H]-N6-octanoyl-L-lysine => Dihydrolipoylprotein. [Glycine cleavage system H]-N6-octanoyl-L-lysine + [Fe-S] cluster scaffold protein carrying a [4Fe-4S]2+ cluster + 2 S-Adenosyl-L-methionine + 2 Reduced [2Fe-2S] ferredoxin + 8 H+ <=> Dihydrolipoylprotein + [Fe-S] cluster scaffold protein + 2 Hydrogen sulfide + 4 Fe2+ + 2 L-Methionine + 2 5'-Deoxyadenosine + 2 Oxidized [2Fe-2S] ferredoxin (R12424, EC 2.8.1.8). Catalysed by lipoyl synthase: lipA.

## Heme biosynthesis, plants and bacteria, glutamate => heme (module M00121, partly present)
1. L-Glutamate => L-Glutamyl-tRNA(Glu). tRNA(Glu) + L-Glutamate + ATP <=> L-Glutamyl-tRNA(Glu) + Diphosphate + AMP (R05578, EC 6.1.1.17). Catalysed by glutamyl-tRNA synthetase: E3227_03460, E3227_10125.
2. L-Glutamyl-tRNA(Glu) => (S)-4-Amino-5-oxopentanoate. Reaction R04109 (E3227_02790), as in step 1 of module M00926.
3. (S)-4-Amino-5-oxopentanoate => 5-Aminolevulinate. Reaction R02272 (hemL), as in step 2 of module M00926.
4. 5-Aminolevulinate => Porphobilinogen. Reaction R00036 (hemB), as in step 3 of module M00926.
5. Porphobilinogen => Hydroxymethylbilane. Reaction R00084 (hemC), as in step 4 of module M00926.
6. Hydroxymethylbilane => Uroporphyrinogen III. Reaction R03165 (E3227_02780), as in step 5 of module M00926.
7. Uroporphyrinogen III => Coproporphyrinogen III. Reaction R03197 (hemE), as in step 6 of module M00926.
8. Coproporphyrinogen III => Protoporphyrinogen IX. Reaction R03220 or R06895. No gene is listed for this step.
9. Protoporphyrinogen IX => Protoporphyrin. Protoporphyrinogen IX + 3 Oxygen <=> Protoporphyrin + 3 Hydrogen peroxide (R03222, EC 1.3.3.4). Catalysed by protoporphyrinogen/coproporphyrinogen III oxidase: E3227_02750.
10. Protoporphyrin => Heme. Protoporphyrin + Fe2+ <=> Heme + 2 H+ (R00310, EC 4.98.1.1). Catalysed by protoporphyrin/coproporphyrin ferrochelatase: E3227_09235.

## Riboflavin biosynthesis, plants and bacteria, GTP => riboflavin/FMN/FAD (module M00125, partly present)
1. GTP => 2,5-Diamino-6-(5-phospho-D-ribosylamino)pyrimidin-4(3H)-one. GTP + 4 H2O <=> Formate + 2,5-Diamino-6-(5-phospho-D-ribosylamino)pyrimidin-4(3H)-one + 2 Orthophosphate (R00425, EC 3.5.4.25). Catalysed by 3,4-dihydroxy 2-butanone 4-phosphate synthase / GTP cyclohydrolase II: E3227_09030.
2. 2,5-Diamino-6-(5-phospho-D-ribosylamino)pyrimidin-4(3H)-one => 5-Amino-6-(5'-phosphoribosylamino)uracil. 2,5-Diamino-6-(5-phospho-D-ribosylamino)pyrimidin-4(3H)-one + H2O <=> 5-Amino-6-(5'-phosphoribosylamino)uracil + Ammonia (R03459, EC 3.5.4.26). Catalysed by diaminohydroxyphosphoribosylaminopyrimidine deaminase / 5-amino-6-(5-phosphoribosylamino)uracil reductase: ribD (E3227_09020).
3. 5-Amino-6-(5'-phosphoribosylamino)uracil => 5-Amino-6-(5'-phospho-D-ribitylamino)uracil. 5-Amino-6-(5'-phospho-D-ribitylamino)uracil + NADP+ <=> 5-Amino-6-(5'-phosphoribosylamino)uracil + NADPH + H+ (R03458, EC 1.1.1.193). Catalysed by diaminohydroxyphosphoribosylaminopyrimidine deaminase / 5-amino-6-(5-phosphoribosylamino)uracil reductase: ribD.
4. 5-Amino-6-(5'-phospho-D-ribitylamino)uracil => 5-Amino-6-(1-D-ribitylamino)uracil. Reaction R07280. No gene is listed for this step.
5. New starting compound: D-Ribulose 5-phosphate => L-3,4-Dihydroxybutan-2-one 4-phosphate. D-Ribulose 5-phosphate <=> L-3,4-Dihydroxybutan-2-one 4-phosphate + Formate (R07281, EC 4.1.99.12). Catalysed by 3,4-dihydroxy 2-butanone 4-phosphate synthase / GTP cyclohydrolase II: E3227_09030.
6. 5-Amino-6-(1-D-ribitylamino)uracil + L-3,4-Dihydroxybutan-2-one 4-phosphate => 6,7-Dimethyl-8-(D-ribityl)lumazine. 5-Amino-6-(1-D-ribitylamino)uracil + L-3,4-Dihydroxybutan-2-one 4-phosphate <=> 6,7-Dimethyl-8-(D-ribityl)lumazine + 2 H2O + Orthophosphate (R04457, EC 2.5.1.78). Catalysed by 6,7-dimethyl-8-ribityllumazine synthase: E3227_09035.
7. 6,7-Dimethyl-8-(D-ribityl)lumazine => Riboflavin. 2 6,7-Dimethyl-8-(D-ribityl)lumazine <=> Riboflavin + 5-Amino-6-(1-D-ribitylamino)uracil (R00066, EC 2.5.1.9). Catalysed by riboflavin synthase: E3227_09025.
8. Riboflavin => FMN. ATP + Riboflavin <=> ADP + FMN (R00549, EC 2.7.1.26). Catalysed by riboflavin kinase / FMN adenylyltransferase: E3227_08270.
9. FMN => FAD. ATP + FMN <=> Diphosphate + FAD (R00161, EC 2.7.7.2). Catalysed by riboflavin kinase / FMN adenylyltransferase: E3227_08270.

## De novo pyrimidine biosynthesis, glutamine (+ PRPP) => UMP (module M00051, partly present)
1. L-Glutamine => Carbamoyl phosphate. 2 ATP + L-Glutamine + HCO3- + H2O <=> 2 ADP + Orthophosphate + L-Glutamate + Carbamoyl phosphate (R00575, EC 6.3.5.5). Catalysed by carbamoyl-phosphate synthase large subunit: carB (E3227_08950); carbamoyl-phosphate synthase small subunit: carA (E3227_08945).
2. Carbamoyl phosphate => N-Carbamoyl-L-aspartate. Carbamoyl phosphate + L-Aspartate <=> Orthophosphate + N-Carbamoyl-L-aspartate (R01397, EC 2.1.3.2). Catalysed by aspartate carbamoyltransferase catalytic subunit: E3227_08935.
3. N-Carbamoyl-L-aspartate => (S)-Dihydroorotate. (S)-Dihydroorotate + H2O <=> N-Carbamoyl-L-aspartate (R01993, EC 3.5.2.3). Catalysed by dihydroorotase: E3227_08940.
4. (S)-Dihydroorotate => Orotate. (S)-Dihydroorotate + Quinone <=> Orotate + Hydroquinone (R01868, EC 1.3.5.2). Catalysed by dihydroorotate dehydrogenase: E3227_09285.
5. Orotate + 5-Phospho-alpha-D-ribose 1-diphosphate => Orotidine 5'-phosphate. Orotidine 5'-phosphate + Diphosphate <=> Orotate + 5-Phospho-alpha-D-ribose 1-diphosphate (R01870, EC 2.4.2.10). Catalysed by orotate phosphoribosyltransferase: E3227_05235.
6. Orotidine 5'-phosphate => UMP. Orotidine 5'-phosphate <=> UMP + CO2 (R00965, EC 4.1.1.23). Catalysed by orotidine-5'-phosphate decarboxylase: pyrF (E3227_08955).

## Menaquinone biosynthesis, chorismate (+ polyprenyl-PP) => menaquinol (module M00116, partly present)
1. Chorismate <=> Isochorismate. Reaction R01717. No gene is listed for this step.
2. Isochorismate => 2-Succinyl-5-enolpyruvyl-6-hydroxy-3-cyclohexene-1-carboxylate. Isochorismate + 2-Oxoglutarate <=> 2-Succinyl-5-enolpyruvyl-6-hydroxy-3-cyclohexene-1-carboxylate + CO2 (R08165, EC 2.2.1.9). Catalysed by 2-succinyl-5-enolpyruvyl-6-hydroxy-3-cyclohexene-1-carboxylate synthase: E3227_02630.
3. 2-Succinyl-5-enolpyruvyl-6-hydroxy-3-cyclohexene-1-carboxylate => (1R,6R)-6-Hydroxy-2-succinylcyclohexa-2,4-diene-1-carboxylate. Reaction R08166. No gene is listed for this step.
4. (1R,6R)-6-Hydroxy-2-succinylcyclohexa-2,4-diene-1-carboxylate => 2-Succinylbenzoate. 2-Succinylbenzoate + H2O <=> (1R,6R)-6-Hydroxy-2-succinylcyclohexa-2,4-diene-1-carboxylate (R04031, EC 4.2.1.113). Catalysed by o-succinylbenzoate synthase: E3227_02645.
5. 2-Succinylbenzoate => 2-Succinylbenzoyl-CoA. ATP + 2-Succinylbenzoate + CoA <=> AMP + Diphosphate + 2-Succinylbenzoyl-CoA (R04030, EC 6.2.1.26). Catalysed by o-succinylbenzoate---CoA ligase: E3227_02660.
6. 2-Succinylbenzoyl-CoA => 1,4-Dihydroxy-2-naphthoyl-CoA. 2-Succinylbenzoyl-CoA <=> 1,4-Dihydroxy-2-naphthoyl-CoA + H2O (R07263, EC 4.1.3.36). Catalysed by naphthoate synthase: E3227_02650.
7. 1,4-Dihydroxy-2-naphthoyl-CoA => 1,4-Dihydroxy-2-naphthoate. Reaction R07262. No gene is listed for this step.
8. 1,4-Dihydroxy-2-naphthoate + all-trans-Polyprenyl diphosphate => Demethylmenaquinol. all-trans-Polyprenyl diphosphate + 1,4-Dihydroxy-2-naphthoate <=> Demethylmenaquinol + Diphosphate + CO2 (R10757, EC 2.5.1.74). Catalysed by 1,4-dihydroxy-2-naphthoate polyprenyltransferase: E3227_02675.
9. Demethylmenaquinol => Menaquinol. Demethylmenaquinol + S-Adenosyl-L-methionine <=> Menaquinol + S-Adenosyl-L-homocysteine (R09736, EC 2.1.1.163). Catalysed by demethylmenaquinone methyltransferase / 2-methoxy-6-polyprenyl-1,4-benzoquinol methylase: E3227_02615.

## Thiamine biosynthesis, prokaryotes, AIR (+ DXP/glycine) => TMP/TPP (module M00895, partly present)
1. Sulfur-carrier protein => Adenylyl-[sulfur-carrier protein]. Reaction R07459. No gene is listed for this step.
2. Adenylyl-[sulfur-carrier protein] => Thiocarboxy-[sulfur-carrier protein]. Reaction R07461. No gene is listed for this step.
3. New starting compound: Glycine => Iminoglycine. Glycine + Oxygen <=> Iminoglycine + Hydrogen peroxide (R07463, EC 1.4.3.19). Catalysed by glycine oxidase: thiO (E3227_01280).
4. 1-Deoxy-D-xylulose 5-phosphate + Iminoglycine + Thiocarboxy-[sulfur-carrier protein] => 2-[(2R,5Z)-2-Carboxy-4-methylthiazol-5(2H)-ylidene]ethyl phosphate. 1-Deoxy-D-xylulose 5-phosphate + Iminoglycine + Thiocarboxy-[sulfur-carrier protein] <=> 2-[(2R,5Z)-2-Carboxy-4-methylthiazol-5(2H)-ylidene]ethyl phosphate + Sulfur-carrier protein + 2 H2O (R10247, EC 2.8.1.10). Catalysed by thiazole synthase: E3227_01290.
5. 2-[(2R,5Z)-2-Carboxy-4-methylthiazol-5(2H)-ylidene]ethyl phosphate => 2-(2-Carboxy-4-methylthiazol-5-yl)ethyl phosphate. Reaction R09977. No gene is listed for this step.
6. New starting compound: Aminoimidazole ribotide => 4-Amino-2-methyl-5-(phosphooxymethyl)pyrimidine. Aminoimidazole ribotide + S-Adenosyl-L-methionine <=> 4-Amino-2-methyl-5-(phosphooxymethyl)pyrimidine + 5'-Deoxyadenosine + L-Methionine + Formate + CO (R03472, EC 4.1.99.17). Catalysed by phosphomethylpyrimidine synthase: thiC (E3227_01245).
7. 4-Amino-2-methyl-5-(phosphooxymethyl)pyrimidine => 4-Amino-5-hydroxymethyl-2-methylpyrimidine diphosphate. ATP + 4-Amino-2-methyl-5-(phosphooxymethyl)pyrimidine <=> ADP + 4-Amino-5-hydroxymethyl-2-methylpyrimidine diphosphate (R04509, EC 2.7.4.7). Catalysed by hydroxymethylpyrimidine/phosphomethylpyrimidine kinase: E3227_02375.
8. 4-Amino-5-hydroxymethyl-2-methylpyrimidine diphosphate + 2-(2-Carboxy-4-methylthiazol-5-yl)ethyl phosphate => Thiamin monophosphate. 4-Amino-5-hydroxymethyl-2-methylpyrimidine diphosphate + 2-(2-Carboxy-4-methylthiazol-5-yl)ethyl phosphate <=> Thiamin monophosphate + Diphosphate + CO2 (R10712, EC 2.5.1.3). Catalysed by thiamine-phosphate pyrophosphorylase: E3227_01255.
9. Thiamin monophosphate => Thiamin diphosphate. ATP + Thiamin monophosphate <=> ADP + Thiamin diphosphate (R00617, EC 2.7.4.16). Catalysed by thiamine-monophosphate kinase: E3227_09915.

## NAD biosynthesis, aspartate => quinolinate => NAD (module M00115, partly present)
1. L-Aspartate => Iminoaspartate. Reaction R00481 or R07410 or R07407. No gene is listed for this step.
2. Iminoaspartate => Quinolinate. Quinolinate + 2 H2O + Orthophosphate <=> Iminoaspartate + Glycerone phosphate (R04292, EC 2.5.1.72). Catalysed by quinolinate synthase: nadA (E3227_05265).
3. Quinolinate => Nicotinate D-ribonucleotide. Nicotinate D-ribonucleotide + Diphosphate + CO2 <=> Quinolinate + 5-Phospho-alpha-D-ribose 1-diphosphate (R03348, EC 2.4.2.19). Catalysed by nicotinate-nucleotide pyrophosphorylase (carboxylating): E3227_05260.
4. Nicotinate D-ribonucleotide => Deamino-NAD+. ATP + Nicotinate D-ribonucleotide <=> Diphosphate + Deamino-NAD+ (R03005, EC 2.7.7.18). Catalysed by nicotinate-nucleotide adenylyltransferase: E3227_06620.
5. Deamino-NAD+ => NAD+. ATP + Deamino-NAD+ + Ammonia <=> AMP + Diphosphate + NAD+ (R00189, EC 6.3.1.5). Catalysed by NAD+ synthase: nadE (E3227_06090).

## C1-unit interconversion, prokaryotes (module M00140, partly present)
1. Tetrahydrofolate => 5,10-Methylenetetrahydrofolate. 5,10-Methylenetetrahydrofolate + Glycine + H2O <=> Tetrahydrofolate + L-Serine (R00945, EC 2.1.2.1). Catalysed by glycine hydroxymethyltransferase: E3227_11380.
2. 5,10-Methylenetetrahydrofolate <=> 5,10-Methenyltetrahydrofolate. 5,10-Methylenetetrahydrofolate + NADP+ <=> 5,10-Methenyltetrahydrofolate + NADPH (R01220, EC 1.5.1.5). Catalysed by methylenetetrahydrofolate dehydrogenase (NADP+) / methenyltetrahydrofolate cyclohydrolase: E3227_01930.
3. 5,10-Methenyltetrahydrofolate <=> 10-Formyltetrahydrofolate. 5,10-Methenyltetrahydrofolate + H2O <=> 10-Formyltetrahydrofolate + H+ (R01655, EC 3.5.4.9). Catalysed by methylenetetrahydrofolate dehydrogenase (NADP+) / methenyltetrahydrofolate cyclohydrolase: E3227_01930.
4. 10-Formyltetrahydrofolate => Tetrahydrofolate. Reaction R00943. No gene is listed for this step.

## Further reactions
- Uroporphyrinogen III => Precorrin 2. 2 S-Adenosyl-L-methionine + Uroporphyrinogen III <=> 2 S-Adenosyl-L-homocysteine + Precorrin 2 (R03194, EC 2.1.1.107). Catalysed by uroporphyrin-III C-methyltransferase: cobA (E3227_08170); uroporphyrinogen III methyltransferase / synthase: E3227_02780.
- Sirohydrochlorin => Cobalt-sirohydrochlorin. Sirohydrochlorin + Cobalt ion <=> Cobalt-sirohydrochlorin + 2 H+ (R05807, EC 4.99.1.3). Catalysed by sirohydrochlorin cobaltochelatase: E3227_05135.
- 3-Ketoglutaryl-[acp] methyl ester => 3-Hydroxyglutaryl-[acp] methyl ester. 3-Ketoglutaryl-[acp] methyl ester + NADPH + H+ <=> 3-Hydroxyglutaryl-[acp] methyl ester + NADP+ (R10116, EC 1.1.1.100). Catalysed by 3-oxoacyl-[acyl-carrier protein] reductase: E3227_07345.
- 3-Ketopimeloyl-[acp] methyl ester => 3-Hydroxypimeloyl-[acp] methyl ester. 3-Ketopimeloyl-[acp] methyl ester + NADPH + H+ <=> 3-Hydroxypimeloyl-[acp] methyl ester + NADP+ (R10120, EC 1.1.1.100). Catalysed by 3-oxoacyl-[acyl-carrier protein] reductase: E3227_07345.
- 2-Methoxy-6-all-trans-polyprenyl-1,4-benzoquinol => 5-Methoxy-2-methyl-3-(all-trans-polyprenyl)benzene-1,4-diol. S-Adenosyl-L-methionine + 2-Methoxy-6-all-trans-polyprenyl-1,4-benzoquinol <=> S-Adenosyl-L-homocysteine + 5-Methoxy-2-methyl-3-(all-trans-polyprenyl)benzene-1,4-diol (R09737, EC 2.1.1.201). Catalysed by demethylmenaquinone methyltransferase / 2-methoxy-6-polyprenyl-1,4-benzoquinol methylase: E3227_02615.
- Dimethylbenzimidazole => N1-(5-Phospho-alpha-D-ribosyl)-5,6-dimethylbenzimidazole. Nicotinate D-ribonucleotide + Dimethylbenzimidazole <=> Nicotinate + N1-(5-Phospho-alpha-D-ribosyl)-5,6-dimethylbenzimidazole + H+ (R04148, EC 2.4.2.21). Catalysed by nicotinate-nucleotide--dimethylbenzimidazole phosphoribosyltransferase: E3227_07405.
- N1-(5-Phospho-alpha-D-ribosyl)-5,6-dimethylbenzimidazole => alpha-Ribazole. N1-(5-Phospho-alpha-D-ribosyl)-5,6-dimethylbenzimidazole + H2O <=> alpha-Ribazole + Orthophosphate (R04594, EC 3.1.3.73). Catalysed by ribonuclease H / adenosylcobalamin/alpha-ribazole phosphatase: E3227_07235.
- D-Fructose 6-phosphate => D-Mannose 6-phosphate. D-Mannose 6-phosphate <=> D-Fructose 6-phosphate (R00772, EC 5.3.1.8). Catalysed by mannose-6-phosphate isomerase: manA (E3227_03800).
- D-Mannose 1-phosphate => GDP-mannose. GTP + D-Mannose 1-phosphate <=> Diphosphate + GDP-mannose (R00885, EC 2.7.7.13). Catalysed by mannose-1-phosphate guanylyltransferase: E3227_01550.
- D-Glucose 1-phosphate => UDP-glucose. UTP + D-Glucose 1-phosphate <=> Diphosphate + UDP-glucose (R00289, EC 2.7.7.9). Catalysed by UTP--glucose-1-phosphate uridylyltransferase: E3227_00565.
- UDP-glucose => UDP-glucuronate. UDP-glucose + H2O + 2 NAD+ <=> UDP-glucuronate + 2 NADH + 2 H+ (R00286, EC 1.1.1.22). Catalysed by UDPglucose 6-dehydrogenase: E3227_05045.
- 2-Oxo-3-hydroxy-4-phosphobutanoate <=> O-Phospho-4-hydroxy-L-threonine. O-Phospho-4-hydroxy-L-threonine + 2-Oxoglutarate <=> 2-Oxo-3-hydroxy-4-phosphobutanoate + L-Glutamate (R05085, EC 2.6.1.52). Catalysed by phosphoserine aminotransferase: serC (E3227_00895).
- Pyridoxine phosphate => Pyridoxal phosphate. Pyridoxine phosphate + Oxygen <=> Hydrogen peroxide + Pyridoxal phosphate (R00278, EC 1.4.3.5). Catalysed by pyridoxamine 5'-phosphate oxidase: E3227_10915.
- Adenylated molybdopterin => Molybdoenzyme molybdenum cofactor. Adenylated molybdopterin + Molybdate <=> Molybdoenzyme molybdenum cofactor + AMP + H2O (R09735, EC 2.10.1.1). Catalysed by molybdopterin molybdotransferase: E3227_00560.
- 8-Amino-7-(carboxyamino)nonanoate => Dethiobiotin. 8-Amino-7-(carboxyamino)nonanoate + ATP <=> Dethiobiotin + ADP + Orthophosphate (R12934, EC 6.3.3.3). Catalysed by dethiobiotin synthetase: bioD.
- D-Ribose 5-phosphate + D-Glyceraldehyde 3-phosphate + L-Glutamine => Pyridoxal phosphate. D-Ribose 5-phosphate + D-Glyceraldehyde 3-phosphate + L-Glutamine <=> Pyridoxal phosphate + L-Glutamate + 3 H2O + Orthophosphate (R10089, EC 4.3.3.6). Catalysed by pyridoxal 5'-phosphate synthase pdxS subunit: pdxS (E3227_09360); pyridoxal 5'-phosphate synthase pdxT subunit: pdxT (E3227_09365).
- Chorismate => 4-Amino-4-deoxychorismate. Chorismate + L-Glutamine <=> 4-Amino-4-deoxychorismate + L-Glutamate (R01716, EC 2.6.1.85). Catalysed by para-aminobenzoate synthetase: pabB (E3227_07855).
- 4-Amino-4-deoxychorismate => 4-Aminobenzoate. 4-Amino-4-deoxychorismate <=> 4-Aminobenzoate + Pyruvate (R05553, EC 4.1.3.38). Catalysed by 4-amino-4-deoxychorismate lyase: E3227_05810.
- Heme => Heme O. Heme + H2O + trans,trans-Farnesyl diphosphate <=> Heme O + Diphosphate (R07411, EC 2.5.1.141). Catalysed by heme o synthase: E3227_09110.
- GTP => 7,8-Dihydroneopterin 3'-triphosphate. GTP + H2O <=> 7,8-Dihydroneopterin 3'-triphosphate + Formate (R00424, EC 3.5.4.16). Catalysed by GTP cyclohydrolase IA: folE.
- 4-Methyl-5-(2-phosphooxyethyl)thiazole + 4-Amino-5-hydroxymethyl-2-methylpyrimidine diphosphate => Thiamin monophosphate. 4-Amino-5-hydroxymethyl-2-methylpyrimidine diphosphate + 4-Methyl-5-(2-phosphooxyethyl)thiazole <=> Diphosphate + Thiamin monophosphate (R03223, EC 2.5.1.3). Catalysed by thiamine-phosphate pyrophosphorylase: E3227_01255.
- NAD+ => NADP+. ATP + NAD+ <=> ADP + NADP+ (R00104, EC 2.7.1.23). Catalysed by NAD+ kinase: E3227_09605.
- Dihydrofolate <=> Folate. Dihydrofolate + NAD+ <=> Folate + NADH + H+ (R02235, EC 1.5.1.3). Catalysed by dihydrofolate reductase: E3227_00735.
- Folate => Tetrahydrofolate. Tetrahydrofolate + 2 NAD+ <=> Folate + 2 NADH + 2 H+ (R00937, EC 1.5.1.3). Catalysed by dihydrofolate reductase: E3227_00735.
- Tetrahydrofolate <=> THF-L-glutamate. ATP + Tetrahydrofolate + L-Glutamate <=> ADP + Orthophosphate + THF-L-glutamate (R00942, EC 6.3.2.17). Catalysed by dihydrofolate synthase / folylpolyglutamate synthase: E3227_06525.
- Folate => Tetrahydrofolate. Tetrahydrofolate + 2 NADP+ <=> Folate + 2 NADPH + 2 H+ (R00940, EC 1.5.1.3). Catalysed by dihydrofolate reductase: E3227_00735.
- Dihydrofolate <=> Folate. Dihydrofolate + NADP+ <=> Folate + NADPH + H+ (R02236, EC 1.5.1.3). Catalysed by dihydrofolate reductase: E3227_00735.
- 4-Amino-5-hydroxymethyl-2-methylpyrimidine => 4-Amino-2-methyl-5-(phosphooxymethyl)pyrimidine. ATP + 4-Amino-5-hydroxymethyl-2-methylpyrimidine <=> ADP + 4-Amino-2-methyl-5-(phosphooxymethyl)pyrimidine (R03471, EC 2.7.1.49). Catalysed by hydroxymethylpyrimidine/phosphomethylpyrimidine kinase: E3227_02375.
- Enzyme N6-(dihydrolipoyl)lysine <=> Enzyme N6-(lipoyl)lysine. Enzyme N6-(dihydrolipoyl)lysine + NAD+ <=> Enzyme N6-(lipoyl)lysine + NADH + H+ (R07618, EC 1.8.1.4). Catalysed by dihydrolipoyl dehydrogenase: lpdA (E3227_02945).
- Pyridoxal <=> Pyridoxal phosphate. ATP + Pyridoxal <=> ADP + Pyridoxal phosphate (R00174, EC 2.7.1.35). Catalysed by pyridoxine kinase: pdxY (E3227_06970).
- L-Methionine => S-Adenosyl-L-methionine. Orthophosphate + Diphosphate + S-Adenosyl-L-methionine <=> ATP + L-Methionine + H2O (R00177, EC 2.5.1.6). Catalysed by S-adenosylmethionine synthetase: E3227_08980.
- Nicotinamide => Nicotinate. Nicotinamide + H2O <=> Nicotinate + Ammonia (R01268, EC 3.5.1.19). Catalysed by nicotinamidase/pyrazinamidase: E3227_06250.
- Nicotinate => Nicotinate D-ribonucleotide. Nicotinate D-ribonucleotide + Diphosphate + ADP + Orthophosphate <=> Nicotinate + 5-Phospho-alpha-D-ribose 1-diphosphate + ATP + H2O + H+ (R01724, EC 6.3.4.21). Catalysed by nicotinate phosphoribosyltransferase: E3227_06140.
- Pyridoxine <=> Pyridoxine phosphate. ATP + Pyridoxine <=> ADP + Pyridoxine phosphate (R01909, EC 2.7.1.35). Catalysed by pyridoxine kinase: pdxY.
- L-Cysteine => [Enzyme]-S-sulfanylcysteine. [Enzyme]-cysteine + L-Cysteine <=> [Enzyme]-S-sulfanylcysteine + L-Alanine (R07460, EC 2.8.1.7). Catalysed by cysteine desulfurase: E3227_10370.
- 7,8-Dihydrobiopterin => Tetrahydrobiopterin. Tetrahydrobiopterin + NADP+ <=> 7,8-Dihydrobiopterin + NADPH + H+ (R11765, EC 1.5.1.3). Catalysed by dihydrofolate reductase: E3227_00735.
- THF-polyglutamate <=> THF-polyglutamate. ATP + THF-polyglutamate(n) + L-Glutamate <=> ADP + Orthophosphate + THF-polyglutamate(n+1) (R04241, EC 6.3.2.17). Catalysed by dihydrofolate synthase / folylpolyglutamate synthase: E3227_06525.

## Modules complete in this genome
- Tetrahydrofolate biosynthesis, GTP => THF (M00126)
- Adenine ribonucleotide biosynthesis, IMP => ADP,ATP (M00049)
- Pyrimidine ribonucleotide biosynthesis, UMP => UDP/UTP,CDP/CTP (M00052)
- Pantothenate biosynthesis, valine/L-aspartate => pantothenate (M00119)
- Coenzyme A biosynthesis, pantothenate => CoA (M00120)
- Biotin biosynthesis, pimeloyl-ACP/CoA => biotin (M00123)
- Lipoic acid biosynthesis, plants and bacteria, octanoyl-ACP => dihydrolipoyl-E2/H (M00881)
- Heme biosynthesis, bacteria, glutamyl-tRNA => coproporphyrin III => heme (M00926)
- Pyridoxal phosphate biosynthesis, R5P + glyceraldehyde-3P + glutamine => pyridoxal-P (M00916)
